Glycerophospholipid metabolism in an organism or community that the file does not name
Subsystem of CL_bin_1_pep (JianfengLiu1/Biohydrogen_GEMs_iMeta), a genome-scale metabolic model of an organism or community that the file does not name. It holds 8 reactions and 3 genes.
The model file names no subsystems; reactions are grouped by the subsystem or pathway that their identifiers have in BiGG, VMH, KEGG or MetaCyc, so a group may be only a fragment of its pathway.

- 2-Acyl-sn-glycero-3-phosphoethanolamine (n-C14:0) + ATP + Tetradecanoate (n-C14:0) => AMP + Phosphatidylethanolamine (ditetradecanoyl, n-C14:0) + Diphosphate in the cytosol. 2-acyl-glycerophospho-ethanolamine acyltransferase (n-C14:0), encoded by CL_bin_1_GM001704 or CL_bin_1_GM002349.
- 2-Acyl-sn-glycero-3-phosphoethanolamine (n-C16:0) + ATP + Hexadecanoate (n-C16:0) => AMP + Phosphatidylethanolamine (dihexadecanoyl, n-C16:0) + Diphosphate in the cytosol. 2-acyl-glycerophospho-ethanolamine acyltransferase (n-C16:0) (EC 2.3.1.40), encoded by CL_bin_1_GM001704 or CL_bin_1_GM002349.
- 2-Acyl-sn-glycero-3-phosphoethanolamine (n-C18:0) + ATP + Octadecanoate (n-C18:0) => AMP + Phosphatidylethanolamine (dioctadecanoyl, n-C18:0) + Diphosphate in the cytosol. 2-acyl-glycerophospho-ethanolamine acyltransferase (n-C18:0) (EC 2.3.1.40), encoded by CL_bin_1_GM001704 or CL_bin_1_GM002349.
- 2-Acyl-sn-glycero-3-phosphoglycerol (n-C18:0) + ATP + Octadecanoate (n-C18:0) => AMP + Phosphatidylglycerol (dioctadecanoyl, n-C18:0) + Diphosphate in the cytosol. 2-acyl-glycerophospho-glycerol acyltransferase (n-C18:0), encoded by CL_bin_1_GM001704 or CL_bin_1_GM002349.
- Dihydroxyacetone phosphate + H+ + NADH <=> Glycerol 3-phosphate + NAD+ in the cytosol. Glycerol 3 phosphate dehydrogenase  NAD (EC 1.1.1.8, 1.1.1.94), encoded by CL_bin_1_GM000622.
- H2O + Phosphatidylethanolamine (ditetradecanoyl, n-C14:0) => 2-Acyl-sn-glycero-3-phosphoethanolamine (n-C14:0) + H+ + Tetradecanoate (n-C14:0) in the periplasm. Phospholipase A1 (phosphatidylethanolamine, n-C14:0) (periplasm), no gene assigned.
- H2O + Phosphatidylethanolamine (dioctadecanoyl, n-C18:0) => 2-Acyl-sn-glycero-3-phosphoethanolamine (n-C18:0) + H+ + Octadecanoate (n-C18:0) in the periplasm. Phospholipase A1 (phosphatidylethanolamine, n-C18:0) (periplasm) (EC 3.1.1.32), no gene assigned.
- H2O + Phosphatidylglycerol (dioctadecanoyl, n-C18:0) => 2-Acyl-sn-glycero-3-phosphoglycerol (n-C18:0) + H+ + Octadecanoate (n-C18:0) in the periplasm. Phospholipase A1 (phosphatidylglycerol, n-C18:0) (periplasm), no gene assigned.